Pathway: Metabolic pathways - Mesorhizobium jarvisii (part 2 of 10)
KEGG pathway mjr01100
Organism: Mesorhizobium jarvisii (Prokaryotes > Bacteria > Alphaproteobacteria > Mesorhizobium)
The steps and any description are KEGG's general ones. This genome's genes are matched to them by orthology.

[Histidine biosynthesis, PRPP => histidine (module M00026, complete in this genome)]
(1) 5-Phospho-alpha-D-ribose 1-diphosphate <=> 1-(5-Phospho-D-ribosyl)-ATP. 1-(5-Phospho-D-ribosyl)-ATP + Diphosphate <=> ATP + 5-Phospho-alpha-D-ribose 1-diphosphate (R01071, EC 2.4.2.17). Catalysed by ATP phosphoribosyltransferase: EB229_14550; ATP phosphoribosyltransferase regulatory subunit: EB229_14545.
(2) 1-(5-Phospho-D-ribosyl)-ATP <=> Phosphoribosyl-AMP. 1-(5-Phospho-D-ribosyl)-ATP + H2O <=> Phosphoribosyl-AMP + Diphosphate (R04035, EC 3.6.1.31). Catalysed by phosphoribosyl-ATP pyrophosphohydrolase: EB229_02325.
(3) Phosphoribosyl-AMP <=> 5-(5-Phospho-D-ribosylaminoformimino)-1-(5-phosphoribosyl)-imidazole-4-carboxamide. Phosphoribosyl-AMP + H2O <=> 5-(5-Phospho-D-ribosylaminoformimino)-1-(5-phosphoribosyl)-imidazole-4-carboxamide (R04037, EC 3.5.4.19). Catalysed by phosphoribosyl-AMP cyclohydrolase: hisI (EB229_21070).
(4) 5-(5-Phospho-D-ribosylaminoformimino)-1-(5-phosphoribosyl)-imidazole-4-carboxamide <=> N-(5'-Phospho-D-1'-ribulosylformimino)-5-amino-1-(5''-phospho-D-ribosyl)-4-imidazolecarboxamide (R04640, EC 5.3.1.16). Catalysed by phosphoribosylformimino-5-aminoimidazole carboxamide ribotide isomerase: hisA (EB229_02340).
(5) N-(5'-Phospho-D-1'-ribulosylformimino)-5-amino-1-(5''-phospho-D-ribosyl)-4-imidazolecarboxamide <=> D-erythro-1-(Imidazol-4-yl)glycerol 3-phosphate. N-(5'-Phospho-D-1'-ribulosylformimino)-5-amino-1-(5''-phospho-D-ribosyl)-4-imidazolecarboxamide + L-Glutamine <=> D-erythro-1-(Imidazol-4-yl)glycerol 3-phosphate + 1-(5'-Phosphoribosyl)-5-amino-4-imidazolecarboxamide + L-Glutamate (R04558, EC 4.3.2.10). Catalysed by imidazole glycerol-phosphate synthase subunit HisF: hisF (EB229_02330); imidazole glycerol-phosphate synthase subunit HisH: hisH (EB229_02345).
(6) D-erythro-1-(Imidazol-4-yl)glycerol 3-phosphate <=> 3-(Imidazol-4-yl)-2-oxopropyl phosphate. D-erythro-1-(Imidazol-4-yl)glycerol 3-phosphate <=> 3-(Imidazol-4-yl)-2-oxopropyl phosphate + H2O (R03457, EC 4.2.1.19). Catalysed by imidazoleglycerol-phosphate dehydratase: EB229_02355.
(7) 3-(Imidazol-4-yl)-2-oxopropyl phosphate <=> L-Histidinol phosphate. L-Histidinol phosphate + 2-Oxoglutarate <=> 3-(Imidazol-4-yl)-2-oxopropyl phosphate + L-Glutamate (R03243, EC 2.6.1.9). Catalysed by histidinol-phosphate aminotransferase: EB229_08045, EB229_27745, EB229_30665, EB229_30745, hisC (EB229_33800).
(8) L-Histidinol phosphate <=> L-Histidinol. L-Histidinol phosphate + H2O <=> L-Histidinol + Orthophosphate (R03013, EC 3.1.3.15). Catalysed by histidinol-phosphatase: hisN (EB229_09860).
(9) L-Histidinol <=> L-Histidinal. L-Histidinol + NAD+ <=> L-Histidinal + NADH + H+ (R03012, EC 1.1.1.23). Catalysed by histidinol dehydrogenase: hisD (EB229_12525), hisD (EB229_30655).
(10) L-Histidinal <=> L-Histidine. L-Histidinal + H2O + NAD+ <=> L-Histidine + NADH + H+ (R01163, EC 1.1.1.23). Catalysed by histidinol dehydrogenase: hisD.

[Lysine biosynthesis, succinyl-DAP pathway, aspartate => lysine (module M00016, complete in this genome)]
(1) L-Aspartate <=> 4-Phospho-L-aspartate. ATP + L-Aspartate <=> ADP + 4-Phospho-L-aspartate (R00480, EC 2.7.2.4). Catalysed by aspartate kinase: EB229_08450.
(2) 4-Phospho-L-aspartate <=> L-Aspartate 4-semialdehyde. L-Aspartate 4-semialdehyde + Orthophosphate + NADP+ <=> 4-Phospho-L-aspartate + NADPH + H+ (R02291, EC 1.2.1.11). Catalysed by aspartate-semialdehyde dehydrogenase: EB229_04880.
(3) L-Aspartate 4-semialdehyde <=> (2S,4S)-4-Hydroxy-2,3,4,5-tetrahydrodipicolinate. L-Aspartate 4-semialdehyde + Pyruvate <=> (2S,4S)-4-Hydroxy-2,3,4,5-tetrahydrodipicolinate + H2O (R10147, EC 4.3.3.7). Catalysed by 4-hydroxy-tetrahydrodipicolinate synthase: EB229_27695, EB229_30800, EB229_31395.
(4) (2S,4S)-4-Hydroxy-2,3,4,5-tetrahydrodipicolinate <=> 2,3,4,5-Tetrahydrodipicolinate. 2,3,4,5-Tetrahydrodipicolinate + NAD+ + H2O <=> (2S,4S)-4-Hydroxy-2,3,4,5-tetrahydrodipicolinate + NADH + H+ (R04198, EC 1.17.1.8). Catalysed by 4-hydroxy-tetrahydrodipicolinate reductase: EB229_03835, EB229_26920. Alternatively: 2,3,4,5-Tetrahydrodipicolinate + NADP+ + H2O <=> (2S,4S)-4-Hydroxy-2,3,4,5-tetrahydrodipicolinate + NADPH + H+ (R04199, EC 1.17.1.8). Catalysed by 4-hydroxy-tetrahydrodipicolinate reductase: EB229_03835, EB229_26920.
(5) 2,3,4,5-Tetrahydrodipicolinate <=> N-Succinyl-2-L-amino-6-oxoheptanedioate. Succinyl-CoA + 2,3,4,5-Tetrahydrodipicolinate + H2O <=> CoA + N-Succinyl-2-L-amino-6-oxoheptanedioate (R04365, EC 2.3.1.117). Catalysed by 2,3,4,5-tetrahydropyridine-2,6-dicarboxylate N-succinyltransferase: dapD (EB229_03125).
(6) N-Succinyl-2-L-amino-6-oxoheptanedioate <=> N-Succinyl-LL-2,6-diaminoheptanedioate. N-Succinyl-LL-2,6-diaminoheptanedioate + 2-Oxoglutarate <=> N-Succinyl-2-L-amino-6-oxoheptanedioate + L-Glutamate (R04475, EC 2.6.1.17). Catalysed by acetylornithine/N-succinyldiaminopimelate aminotransferase: EB229_34160.
(7) N-Succinyl-LL-2,6-diaminoheptanedioate <=> LL-2,6-Diaminoheptanedioate. N-Succinyl-LL-2,6-diaminoheptanedioate + H2O <=> Succinate + LL-2,6-Diaminoheptanedioate (R02734, EC 3.5.1.18). Catalysed by succinyl-diaminopimelate desuccinylase: EB229_03100, EB229_20155.
(8) LL-2,6-Diaminoheptanedioate <=> meso-2,6-Diaminoheptanedioate (R02735, EC 5.1.1.7). Catalysed by diaminopimelate epimerase: EB229_05150.
(9) meso-2,6-Diaminoheptanedioate <=> L-Lysine. meso-2,6-Diaminoheptanedioate <=> L-Lysine + CO2 (R00451, EC 4.1.1.20). Catalysed by diaminopimelate decarboxylase: lysA (EB229_08160).

[Gluconeogenesis, oxaloacetate => fructose-6P (module M00003, complete in this genome)]
(1) Oxaloacetate <=> Phosphoenolpyruvate. ATP + Oxaloacetate <=> ADP + Phosphoenolpyruvate + CO2 (R00341, EC 4.1.1.49). Catalysed by phosphoenolpyruvate carboxykinase (ATP): EB229_02000.
(2) Phosphoenolpyruvate <=> 2-Phospho-D-glycerate. Reaction R00658 (EB229_23335), as in step 9 of module M00001.
(3) 2-Phospho-D-glycerate <=> 3-Phospho-D-glycerate. Reaction R01518 (EB229_03830), as in step 8 of module M00001.
(4) 3-Phospho-D-glycerate <=> 3-Phospho-D-glyceroyl phosphate. Reaction R01512 (pgk), as in step 7 of module M00001.
(5) 3-Phospho-D-glyceroyl phosphate <=> D-Glyceraldehyde 3-phosphate. Reaction R01061 (gap), as in step 6 of module M00001.
(6) D-Glyceraldehyde 3-phosphate <=> Glycerone phosphate. Reaction R01015 (EB229_22585), as in step 5 of module M00001.
(7) Glycerone phosphate + D-Glyceraldehyde 3-phosphate <=> D-Fructose 1,6-bisphosphate. Reaction R01068 (EB229_07190, EB229_29830, EB229_30085), as in step 4 of module M00001.
(8) D-Fructose 1,6-bisphosphate <=> D-Fructose 6-phosphate. D-Fructose 1,6-bisphosphate + H2O <=> D-Fructose 6-phosphate + Orthophosphate (R00762, EC 3.1.3.11). Catalysed by fructose-1,6-bisphosphatase II / sedoheptulose-1,7-bisphosphatase: glpX (EB229_21045).

[PreQ1 biosynthesis, GTP => 7-Aminomethyl-7-deazaguanine (module M00988, complete in this genome)]
(1) GTP <=> Formamidopyrimidine nucleoside triphosphate. GTP + H2O <=> Formamidopyrimidine nucleoside triphosphate (R00428, EC 3.5.4.16). Catalysed by GTP cyclohydrolase IA: folE (EB229_21075).
(2) Formamidopyrimidine nucleoside triphosphate <=> 2,5-Diaminopyrimidine nucleoside triphosphate. Formamidopyrimidine nucleoside triphosphate + H2O <=> 2,5-Diaminopyrimidine nucleoside triphosphate + Formate (R05046, EC 3.5.4.16). Catalysed by GTP cyclohydrolase IA: folE.
(3) 2,5-Diaminopyrimidine nucleoside triphosphate <=> 2,5-Diamino-6-(5'-triphosphoryl-3',4'-trihydroxy-2'-oxopentyl)-amino-4-oxopyrimidine (R05048, EC 3.5.4.16). Catalysed by GTP cyclohydrolase IA: folE.
(4) 2,5-Diamino-6-(5'-triphosphoryl-3',4'-trihydroxy-2'-oxopentyl)-amino-4-oxopyrimidine <=> 7,8-Dihydroneopterin 3'-triphosphate. 7,8-Dihydroneopterin 3'-triphosphate + H2O <=> 2,5-Diamino-6-(5'-triphosphoryl-3',4'-trihydroxy-2'-oxopentyl)-amino-4-oxopyrimidine (R04639, EC 3.5.4.16). Catalysed by GTP cyclohydrolase IA: folE.
(5) 7,8-Dihydroneopterin 3'-triphosphate <=> 6-Carboxy-5,6,7,8-tetrahydropterin. 7,8-Dihydroneopterin 3'-triphosphate + H2O <=> 6-Carboxy-5,6,7,8-tetrahydropterin + Acetaldehyde + Triphosphate (R09959, EC 4.1.2.50). Catalysed by 6-pyruvoyltetrahydropterin/6-carboxytetrahydropterin synthase: queD (EB229_32995), queD (EB229_33755).
(6) 6-Carboxy-5,6,7,8-tetrahydropterin <=> 7-Carboxy-7-carbaguanine. 6-Carboxy-5,6,7,8-tetrahydropterin <=> 7-Carboxy-7-carbaguanine + Ammonia (R10002, EC 4.3.99.3). Catalysed by 7-carboxy-7-deazaguanine synthase: queE (EB229_32990), queE (EB229_33760).
(7) 7-Carboxy-7-carbaguanine <=> 7-Cyano-7-carbaguanine. 2 ATP + Ammonia + 7-Carboxy-7-carbaguanine <=> 2 AMP + 2 Diphosphate + 7-Cyano-7-carbaguanine (R09978, EC 6.3.4.20). Catalysed by 7-cyano-7-deazaguanine synthase: queC (EB229_33000), queC (EB229_33750).
(8) 7-Cyano-7-carbaguanine <=> 7-Aminomethyl-7-carbaguanine. 7-Aminomethyl-7-carbaguanine + 2 NADP+ <=> 7-Cyano-7-carbaguanine + 2 NADPH + 2 H+ (R07605, EC 1.7.1.13). Catalysed by 7-cyano-7-deazaguanine reductase: queF (EB229_26135).

[Shikimate pathway, phosphoenolpyruvate + erythrose-4P => chorismate (module M00022, complete in this genome)]
(1) Phosphoenolpyruvate + D-Erythrose 4-phosphate <=> 2-Dehydro-3-deoxy-D-arabino-heptonate 7-phosphate. Phosphoenolpyruvate + D-Erythrose 4-phosphate + H2O <=> 2-Dehydro-3-deoxy-D-arabino-heptonate 7-phosphate + Orthophosphate (R01826, EC 2.5.1.54). Catalysed by 3-deoxy-7-phosphoheptulonate synthase: EB229_02430, EB229_21460.
(2) 2-Dehydro-3-deoxy-D-arabino-heptonate 7-phosphate <=> 3-Dehydroquinate. 2-Dehydro-3-deoxy-D-arabino-heptonate 7-phosphate <=> 3-Dehydroquinate + Orthophosphate (R03083, EC 4.2.3.4). Catalysed by 3-dehydroquinate synthase: EB229_07915.
(3) 3-Dehydroquinate <=> 3-Dehydroshikimate. 3-Dehydroquinate <=> 3-Dehydroshikimate + H2O (R03084, EC 4.2.1.10). Catalysed by 3-dehydroquinate dehydratase II: aroQ (EB229_24045).
(4) 3-Dehydroshikimate <=> Shikimate. Shikimate + NADP+ <=> 3-Dehydroshikimate + NADPH + H+ (R02413, EC 1.1.1.25). Catalysed by shikimate dehydrogenase: EB229_04440.
(5) Shikimate <=> Shikimate 3-phosphate. ATP + Shikimate <=> ADP + Shikimate 3-phosphate (R02412, EC 2.7.1.71). Catalysed by shikimate kinase: EB229_07910.
(6) Shikimate 3-phosphate <=> 5-O-(1-Carboxyvinyl)-3-phosphoshikimate. Phosphoenolpyruvate + Shikimate 3-phosphate <=> Orthophosphate + 5-O-(1-Carboxyvinyl)-3-phosphoshikimate (R03460, EC 2.5.1.19). Catalysed by 3-phosphoshikimate 1-carboxyvinyltransferase: aroA (EB229_01495).
(7) 5-O-(1-Carboxyvinyl)-3-phosphoshikimate <=> Chorismate. 5-O-(1-Carboxyvinyl)-3-phosphoshikimate <=> Chorismate + Orthophosphate (R01714, EC 4.2.3.5). Catalysed by chorismate synthase: EB229_28835.

[Glyoxylate cycle (module M00012, complete in this genome)]
(1) Acetyl-CoA + Oxaloacetate <=> Citrate. Reaction R00351 (EB229_06810, EB229_06815, gltA), as in step 1 of module M00009.
(2) Citrate <=> cis-Aconitate. Reaction R01325 (acnA), as in step 2 of module M00009.
(3) cis-Aconitate <=> Isocitrate. Reaction R01900 (acnA), as in step 2 of module M00009.
(4) Isocitrate <=> Glyoxylate. Isocitrate <=> Succinate + Glyoxylate (R00479, EC 4.1.3.1). Catalysed by isocitrate/methylisocitrate lyase: aceA (EB229_13030).
(5) Acetyl-CoA + Glyoxylate <=> (S)-Malate. (S)-Malate + CoA <=> Acetyl-CoA + H2O + Glyoxylate (R00472, EC 2.3.3.9). Catalysed by malate synthase: EB229_03705. Alternatively: L-Malyl-CoA <=> Acetyl-CoA + Glyoxylate (R00473, EC 4.1.3.24). Catalysed by malyl-CoA/(S)-citramalyl-CoA lyase: EB229_19625. Then: L-Malyl-CoA + H2O <=> (S)-Malate + CoA (R10612). No gene is listed for this reaction.
(6) (S)-Malate <=> Oxaloacetate. Reaction R00342 (mdh), as in step 10 of module M00009.

[UDP-MurNAc biosynthesis, Fru-6P => UDP-MurNAc (module M00995, complete in this genome)]
(1) D-Fructose 6-phosphate <=> D-Glucosamine 6-phosphate. L-Glutamine + D-Fructose 6-phosphate <=> L-Glutamate + D-Glucosamine 6-phosphate (R00768, EC 2.6.1.16). Catalysed by glutamine---fructose-6-phosphate transaminase (isomerizing): EB229_03545, glmS (EB229_14085), glmS (EB229_21435), glmS (EB229_31370).
(2) D-Glucosamine 6-phosphate <=> alpha-D-Glucosamine 1-phosphate. alpha-D-Glucosamine 1-phosphate <=> D-Glucosamine 6-phosphate (R02060, EC 5.4.2.10). Catalysed by phosphoglucosamine mutase: EB229_06660.
(3) alpha-D-Glucosamine 1-phosphate <=> N-Acetyl-alpha-D-glucosamine 1-phosphate. Acetyl-CoA + alpha-D-Glucosamine 1-phosphate <=> CoA + N-Acetyl-alpha-D-glucosamine 1-phosphate (R05332, EC 2.3.1.157). Catalysed by bifunctional UDP-N-acetylglucosamine pyrophosphorylase / glucosamine-1-phosphate N-acetyltransferase: glmU (EB229_21430).
(4) N-Acetyl-alpha-D-glucosamine 1-phosphate <=> UDP-N-acetyl-alpha-D-glucosamine. UTP + N-Acetyl-alpha-D-glucosamine 1-phosphate <=> Diphosphate + UDP-N-acetyl-alpha-D-glucosamine (R00416, EC 2.7.7.23). Catalysed by bifunctional UDP-N-acetylglucosamine pyrophosphorylase / glucosamine-1-phosphate N-acetyltransferase: glmU.
(5) UDP-N-acetyl-alpha-D-glucosamine <=> UDP-N-acetyl-3-(1-carboxyvinyl)-D-glucosamine. Phosphoenolpyruvate + UDP-N-acetyl-alpha-D-glucosamine <=> UDP-N-acetyl-3-(1-carboxyvinyl)-D-glucosamine + Orthophosphate (R00660, EC 2.5.1.7). Catalysed by UDP-N-acetylglucosamine 1-carboxyvinyltransferase: murA (EB229_12535), murA (EB229_29965).
(6) UDP-N-acetyl-3-(1-carboxyvinyl)-D-glucosamine <=> UDP-N-acetylmuramate. UDP-N-acetylmuramate + NAD+ <=> UDP-N-acetyl-3-(1-carboxyvinyl)-D-glucosamine + NADH + H+ (R03191, EC 1.3.1.98). Catalysed by UDP-N-acetylmuramate dehydrogenase: murB (EB229_18725). Alternatively: UDP-N-acetylmuramate + NADP+ <=> UDP-N-acetyl-3-(1-carboxyvinyl)-D-glucosamine + NADPH + H+ (R03192, EC 1.3.1.98). Catalysed by UDP-N-acetylmuramate dehydrogenase: murB.

[Tryptophan biosynthesis, chorismate => tryptophan (module M00023, complete in this genome)]
(1) Chorismate <=> Anthranilate. Chorismate + Ammonia <=> Anthranilate + Pyruvate + H2O (R00985, EC 4.1.3.27). Catalysed by anthranilate synthase: EB229_11015. Alternatively: Chorismate + L-Glutamine <=> Anthranilate + Pyruvate + L-Glutamate (R00986, EC 4.1.3.27). Catalysed by anthranilate synthase: EB229_11015.
(2) Anthranilate <=> N-(5-Phospho-D-ribosyl)anthranilate. N-(5-Phospho-D-ribosyl)anthranilate + Diphosphate <=> Anthranilate + 5-Phospho-alpha-D-ribose 1-diphosphate (R01073, EC 2.4.2.18). Catalysed by anthranilate phosphoribosyltransferase: trpD (EB229_22575).
(3) N-(5-Phospho-D-ribosyl)anthranilate <=> 1-(2-Carboxyphenylamino)-1-deoxy-D-ribulose 5-phosphate (R03509, EC 5.3.1.24). Catalysed by phosphoribosylanthranilate isomerase: EB229_02110.
(4) 1-(2-Carboxyphenylamino)-1-deoxy-D-ribulose 5-phosphate <=> Indoleglycerol phosphate. 1-(2-Carboxyphenylamino)-1-deoxy-D-ribulose 5-phosphate <=> Indoleglycerol phosphate + CO2 + H2O (R03508, EC 4.1.1.48). Catalysed by indole-3-glycerol phosphate synthase: trpC (EB229_22570).
(5) Indoleglycerol phosphate <=> L-Tryptophan. L-Serine + Indoleglycerol phosphate <=> L-Tryptophan + D-Glyceraldehyde 3-phosphate + H2O (R02722, EC 4.2.1.20). Catalysed by tryptophan synthase alpha chain: EB229_02100; tryptophan synthase beta chain: trpB (EB229_02105).

[Ornithine biosynthesis, glutamate => ornithine (module M00028, complete in this genome)]
(1) L-Glutamate <=> N-Acetyl-L-glutamate. Acetyl-CoA + L-Glutamate <=> CoA + N-Acetyl-L-glutamate (R00259, EC 2.3.1.1). Catalysed by glutamate N-acetyltransferase / amino-acid N-acetyltransferase: argJ (EB229_08360).
(2) N-Acetyl-L-glutamate <=> N-Acetyl-L-glutamate 5-phosphate. ATP + N-Acetyl-L-glutamate <=> ADP + N-Acetyl-L-glutamate 5-phosphate (R02649, EC 2.7.2.8). Catalysed by acetylglutamate kinase: argB (EB229_03190).
(3) N-Acetyl-L-glutamate 5-phosphate <=> N-Acetyl-L-glutamate 5-semialdehyde. N-Acetyl-L-glutamate 5-semialdehyde + Orthophosphate + NADP+ <=> N-Acetyl-L-glutamate 5-phosphate + NADPH + H+ (R03443, EC 1.2.1.38). Catalysed by N-acetyl-gamma-glutamyl-phosphate reductase: argC (EB229_25425).
(4) N-Acetyl-L-glutamate 5-semialdehyde <=> N-Acetylornithine. N-Acetylornithine + 2-Oxoglutarate <=> N-Acetyl-L-glutamate 5-semialdehyde + L-Glutamate (R02283, EC 2.6.1.11). Catalysed by acetylornithine/N-succinyldiaminopimelate aminotransferase: EB229_34160.
(5) N-Acetylornithine <=> L-Ornithine. N-Acetylornithine + H2O <=> Acetate + L-Ornithine (R00669, EC 3.5.1.16). Catalysed by acetylornithine deacetylase: argE (EB229_13440), EB229_30360. Alternatively: N-Acetylornithine + L-Glutamate <=> L-Ornithine + N-Acetyl-L-glutamate (R02282, EC 2.3.1.35). Catalysed by glutamate N-acetyltransferase / amino-acid N-acetyltransferase: argJ.

[Pyrimidine degradation, uracil => beta-alanine, thymine => 3-aminoisobutanoate (module M00046, complete in this genome)]
(1) Uracil <=> 5,6-Dihydrouracil. 5,6-Dihydrouracil + NAD+ <=> Uracil + NADH + H+ (R00977, EC 1.3.1.1). Catalysed by dihydropyrimidine dehydrogenase (NAD+) subunit PreT: EB229_18350; dihydropyrimidine dehydrogenase (NAD+) subunit PreA: preA (EB229_18360).
(2) 5,6-Dihydrouracil <=> 3-Ureidopropionate. 5,6-Dihydrouracil + H2O <=> 3-Ureidopropionate (R02269, EC 3.5.2.2). Catalysed by dihydropyrimidinase: hydA (EB229_18410), hydA (EB229_30845).
(3) 3-Ureidopropionate <=> beta-Alanine. 3-Ureidopropionate + H2O <=> beta-Alanine + CO2 + Ammonia (R00905, EC 3.5.1.6). Catalysed by beta-ureidopropionase / N-carbamoyl-L-amino-acid hydrolase: EB229_18405, EB229_28025, EB229_30825.
(4) New starting compound: Thymine <=> (R)-5,6-Dihydrothymine. (R)-5,6-Dihydrothymine + NAD+ <=> Thymine + NADH + H+ (R11026, EC 1.3.1.1). Catalysed by dihydropyrimidine dehydrogenase (NAD+) subunit PreT: EB229_18350; dihydropyrimidine dehydrogenase (NAD+) subunit PreA: preA.
(5) (R)-5,6-Dihydrothymine <=> (R)-3-Ureidoisobutyrate. (R)-5,6-Dihydrothymine + H2O <=> (R)-3-Ureidoisobutyrate (R03055, EC 3.5.2.2). Catalysed by dihydropyrimidinase: hydA.
(6) (R)-3-Ureidoisobutyrate <=> (R)-3-Amino-2-methylpropanoate. (R)-3-Ureidoisobutyrate + H2O <=> (R)-3-Amino-2-methylpropanoate + CO2 + Ammonia (R04666, EC 3.5.1.6). Catalysed by beta-ureidopropionase / N-carbamoyl-L-amino-acid hydrolase: EB229_18405, EB229_28025, EB229_30825.

[Threonine biosynthesis, aspartate => homoserine => threonine (module M00018, complete in this genome)]
(1) L-Aspartate <=> 4-Phospho-L-aspartate. Reaction R00480 (EB229_08450), as in step 1 of module M00016.
(2) 4-Phospho-L-aspartate <=> L-Aspartate 4-semialdehyde. Reaction R02291 (EB229_04880), as in step 2 of module M00016.
(3) L-Aspartate 4-semialdehyde <=> L-Homoserine. L-Homoserine + NAD+ <=> L-Aspartate 4-semialdehyde + NADH + H+ (R01773, EC 1.1.1.3). Catalysed by homoserine dehydrogenase: EB229_21030. Alternatively: L-Homoserine + NADP+ <=> L-Aspartate 4-semialdehyde + NADPH + H+ (R01775, EC 1.1.1.3). Catalysed by homoserine dehydrogenase: EB229_21030.
(4) L-Homoserine <=> O-Phospho-L-homoserine. ATP + L-Homoserine <=> ADP + O-Phospho-L-homoserine (R01771, EC 2.7.1.39). Catalysed by homoserine kinase type II: EB229_28680.
(5) O-Phospho-L-homoserine <=> L-Threonine. O-Phospho-L-homoserine + H2O <=> L-Threonine + Orthophosphate (R01466, EC 4.2.3.1). Catalysed by threonine synthase: EB229_28620, EB229_34585.

[Betaine degradation, bacteria, betaine => pyruvate (module M00975, complete in this genome)]
(1) Betaine <=> N,N-Dimethylglycine. Betaine + NADH + H+ + Oxygen <=> N,N-Dimethylglycine + NAD+ + Formaldehyde + H2O (R13016, EC 1.14.13.251). Catalysed by glycine betaine monooxygenase A: EB229_01975; glycine betaine monooxygenase B: EB229_01980.
(2) N,N-Dimethylglycine <=> Sarcosine. N,N-Dimethylglycine + Tetrahydrofolate + Electron-transferring flavoprotein <=> Sarcosine + 5,10-Methylenetetrahydrofolate + Reduced electron-transferring flavoprotein (R01565, EC 1.5.8.4). Catalysed by dimethylglycine dehydrogenase: EB229_01390, EB229_12225, EB229_18325, EB229_18850, EB229_19775, EB229_20045, EB229_30760.
(3) Sarcosine <=> Glycine. Sarcosine + H2O + Oxygen <=> Glycine + Formaldehyde + Hydrogen peroxide (R00610, EC 1.5.3.1). Catalysed by sarcosine oxidase, subunit alpha: EB229_01405, EB229_09600, EB229_30790; sarcosine oxidase, subunit beta: EB229_01395, EB229_09585, EB229_30780; sarcosine oxidase, subunit delta: EB229_01400, EB229_09595, EB229_30785; sarcosine oxidase, subunit gamma: EB229_01410, soxG (EB229_09605), EB229_30795. Alternatively: Sarcosine + Tetrahydrofolate + Oxygen <=> Glycine + 5,10-Methylenetetrahydrofolate + Hydrogen peroxide (R12967, EC 1.5.3.24). Catalysed by sarcosine oxidase, subunit alpha: EB229_01405, EB229_09600, EB229_30790; sarcosine oxidase, subunit beta: EB229_01395, EB229_09585, EB229_30780; sarcosine oxidase, subunit delta: EB229_01400, EB229_09595, EB229_30785; sarcosine oxidase, subunit gamma: EB229_01410, soxG, EB229_30795.
(4) Glycine <=> L-Serine. 5,10-Methylenetetrahydrofolate + Glycine + H2O <=> Tetrahydrofolate + L-Serine (R00945, EC 2.1.2.1). Catalysed by glycine hydroxymethyltransferase: EB229_25655, EB229_32345.
(5) L-Serine <=> Pyruvate. L-Serine <=> Pyruvate + Ammonia (R00220, EC 4.3.1.17, 4.3.1.19). Catalysed by L-serine dehydratase: EB229_22345; threonine dehydratase: EB229_04020, EB229_08150, ilvA (EB229_24215), EB229_28225, eutB (EB229_30520).

[Adenine ribonucleotide degradation, AMP => Urate (module M00958, complete in this genome)]
(1) AMP <=> IMP. Reaction R00181. No gene is listed for this step.
(2) IMP <=> Inosine. IMP + H2O <=> Inosine + Orthophosphate (R01126, EC 3.1.3.5). Catalysed by 5'/3'-nucleotidase: EB229_07705, surE (EB229_20600); 5'-nucleotidase / UDP-sugar diphosphatase: EB229_09945.
(3) From the substrate of step 1: AMP <=> Adenosine. AMP + H2O <=> Adenosine + Orthophosphate (R00183, EC 3.1.3.5). Catalysed by 5'/3'-nucleotidase: EB229_07705, surE; 5'-nucleotidase / UDP-sugar diphosphatase: EB229_09945.
(4) Adenosine <=> Inosine. Adenosine + H2O <=> Inosine + Ammonia (R01560, EC 3.5.4.4). Catalysed by adenosine deaminase: EB229_09400; purine-nucleoside/S-methyl-5'-thioadenosine phosphorylase / adenosine deaminase: pgeF (EB229_11380).
(5) Inosine <=> Hypoxanthine. Inosine + Orthophosphate <=> Hypoxanthine + alpha-D-Ribose 1-phosphate (R01863, EC 2.4.2.1). Catalysed by purine-nucleoside phosphorylase: EB229_09420; purine-nucleoside phosphorylase: EB229_21690; purine-nucleoside/S-methyl-5'-thioadenosine phosphorylase / adenosine deaminase: pgeF.
(6) Hypoxanthine <=> Xanthine. Hypoxanthine + NAD+ + H2O <=> Xanthine + NADH + H+ (R01768, EC 1.17.1.4). Catalysed by xanthine dehydrogenase YagR molybdenum-binding subunit: EB229_17220; xanthine dehydrogenase YagS FAD-binding subunit: EB229_17225; xanthine dehydrogenase small subunit: xdhA (EB229_01835); xanthine dehydrogenase large subunit: xdhB (EB229_01830); xanthine dehydrogenase YagT iron-sulfur-binding subunit: EB229_17230.
(7) Xanthine <=> Urate. Xanthine + NAD+ + H2O <=> Urate + NADH + H+ (R02103, EC 1.17.1.4). Catalysed by xanthine dehydrogenase YagR molybdenum-binding subunit: EB229_17220; xanthine dehydrogenase YagS FAD-binding subunit: EB229_17225; xanthine dehydrogenase small subunit: xdhA; xanthine dehydrogenase large subunit: xdhB; xanthine dehydrogenase YagT iron-sulfur-binding subunit: EB229_17230.

[Guanine ribonucleotide biosynthesis, IMP => GDP,GTP (module M00050, complete in this genome)]
(1) IMP <=> Xanthosine 5'-phosphate. IMP + NAD+ + H2O <=> Xanthosine 5'-phosphate + NADH + H+ (R01130, EC 1.1.1.205). Catalysed by IMP dehydrogenase: guaB (EB229_25860).
(2) Xanthosine 5'-phosphate <=> GMP. ATP + Xanthosine 5'-phosphate + Ammonia <=> AMP + Diphosphate + GMP (R01230, EC 6.3.5.2). Catalysed by GMP synthase (glutamine-hydrolysing): EB229_05525, EB229_14645. Alternatively: ATP + Xanthosine 5'-phosphate + L-Glutamine + H2O <=> AMP + Diphosphate + GMP + L-Glutamate (R01231, EC 6.3.5.2). Catalysed by GMP synthase (glutamine-hydrolysing): EB229_05525, EB229_14645.
(3) GMP <=> GDP. ATP + GMP <=> ADP + GDP (R00332, EC 2.7.4.8). Catalysed by guanylate kinase: EB229_27245.
(4) GDP <=> GTP. ATP + GDP <=> ADP + GTP (R00330, EC 2.7.4.6). Catalysed by nucleoside-diphosphate kinase: EB229_27050.

[Pyrimidine ribonucleotide biosynthesis, UMP => UDP/UTP,CDP/CTP (module M00052, complete in this genome)]
(1) UMP <=> UDP. ATP + UMP <=> ADP + UDP (R00158, EC 2.7.4.22). Catalysed by uridylate kinase: EB229_22445.
(2) UDP <=> UTP. ATP + UDP <=> ADP + UTP (R00156, EC 2.7.4.6). Catalysed by nucleoside-diphosphate kinase: EB229_27050.
(3) UTP <=> CTP. ATP + UTP + Ammonia <=> ADP + Orthophosphate + CTP (R00571, EC 6.3.4.2). Catalysed by CTP synthase: EB229_22600. Alternatively: ATP + UTP + L-Glutamine + H2O <=> ADP + Orthophosphate + CTP + L-Glutamate (R00573, EC 6.3.4.2). Catalysed by CTP synthase: EB229_22600.
(4) CTP <=> CDP. ATP + CDP <=> ADP + CTP (R00570, EC 2.7.4.6). Catalysed by nucleoside-diphosphate kinase: EB229_27050.

[Ectoine biosynthesis, aspartate => ectoine (module M00033, complete in this genome)]
(1) L-Aspartate <=> 4-Phospho-L-aspartate. Reaction R00480 (EB229_08450), as in step 1 of module M00016.
(2) 4-Phospho-L-aspartate <=> L-Aspartate 4-semialdehyde. Reaction R02291 (EB229_04880), as in step 2 of module M00016.
(3) L-Aspartate 4-semialdehyde <=> L-2,4-Diaminobutanoate. L-Glutamate + L-Aspartate 4-semialdehyde <=> 2-Oxoglutarate + L-2,4-Diaminobutanoate (R06977, EC 2.6.1.76). Catalysed by diaminobutyrate-2-oxoglutarate transaminase: ectB (EB229_31960), ectB (EB229_32730), ectB (EB229_32890), ectB (EB229_32970); L-2,4-diaminobutyrate transaminase: EB229_30565, EB229_32395, EB229_32755.
(4) L-2,4-Diaminobutanoate <=> N(gamma)-Acetyldiaminobutyrate. L-2,4-Diaminobutanoate + Acetyl-CoA <=> N(gamma)-Acetyldiaminobutyrate + CoA (R06978, EC 2.3.1.178). Catalysed by L-2,4-diaminobutyric acid acetyltransferase: ectA (EB229_31955).
(5) N(gamma)-Acetyldiaminobutyrate <=> Ectoine. N(gamma)-Acetyldiaminobutyrate <=> H2O + Ectoine (R06979, EC 4.2.1.108). Catalysed by L-ectoine synthase: EB229_31965.

[Glucuronate degradation, glucuronate => pyruvate + glyceraldehyde-3P (module M00061, complete in this genome)]
(1) D-Glucuronate <=> D-Fructuronate (R01482, EC 5.3.1.12). Catalysed by glucuronate isomerase: EB229_06110.
(2) D-Fructuronate <=> D-Mannonate. D-Mannonate + NAD+ <=> D-Fructuronate + NADH + H+ (R02454, EC 1.1.1.57). Catalysed by fructuronate reductase: EB229_06105, EB229_17410.
(3) D-Mannonate <=> 2-Dehydro-3-deoxy-D-gluconate. D-Mannonate <=> 2-Dehydro-3-deoxy-D-gluconate + H2O (R05606, EC 4.2.1.8). Catalysed by mannonate dehydratase: uxuA (EB229_14325).
(4) 2-Dehydro-3-deoxy-D-gluconate <=> 2-Dehydro-3-deoxy-6-phospho-D-gluconate. ATP + 2-Dehydro-3-deoxy-D-gluconate <=> ADP + 2-Dehydro-3-deoxy-6-phospho-D-gluconate (R01541, EC 2.7.1.45). Catalysed by 2-dehydro-3-deoxygluconokinase: EB229_20245.
(5) 2-Dehydro-3-deoxy-6-phospho-D-gluconate <=> Pyruvate + D-Glyceraldehyde 3-phosphate. 2-Dehydro-3-deoxy-6-phospho-D-gluconate <=> D-Glyceraldehyde 3-phosphate + Pyruvate (R05605, EC 4.1.2.14). Catalysed by 2-dehydro-3-deoxyphosphogluconate aldolase / (4S)-4-hydroxy-2-oxoglutarate aldolase: EB229_10020.

[ADP-LDmanHep biosynthesis, sedoheptulose-7P => ADP-LDmanHep (module M00064, complete in this genome)]
(1) Sedoheptulose 7-phosphate <=> D-glycero-beta-D-manno-Heptose 7-phosphate (R05645, EC 5.3.1.28). Catalysed by D-sedoheptulose 7-phosphate isomerase: EB229_11820.
(2) D-glycero-beta-D-manno-Heptose 7-phosphate <=> D-glycero-beta-D-manno-Heptose 1,7-bisphosphate. ATP + D-glycero-beta-D-manno-Heptose 7-phosphate <=> ADP + D-glycero-beta-D-manno-Heptose 1,7-bisphosphate (R05646, EC 2.7.1.167). Catalysed by D-beta-D-heptose 7-phosphate kinase / D-beta-D-heptose 1-phosphate adenosyltransferase: rfaE1 (EB229_11815).
(3) D-glycero-beta-D-manno-Heptose 1,7-bisphosphate <=> D-glycero-beta-D-manno-Heptose 1-phosphate. D-glycero-beta-D-manno-Heptose 1,7-bisphosphate + H2O <=> D-glycero-beta-D-manno-Heptose 1-phosphate + Orthophosphate (R05647, EC 3.1.3.82). Catalysed by D-glycero-D-manno-heptose 1,7-bisphosphate phosphatase: EB229_11825.
(4) D-glycero-beta-D-manno-Heptose 1-phosphate <=> ADP-D-glycero-beta-D-manno-heptose. ATP + D-glycero-beta-D-manno-Heptose 1-phosphate <=> Diphosphate + ADP-D-glycero-beta-D-manno-heptose (R05644, EC 2.7.7.70). Catalysed by D-beta-D-heptose 7-phosphate kinase / D-beta-D-heptose 1-phosphate adenosyltransferase: rfaE1.
(5) ADP-D-glycero-beta-D-manno-heptose <=> ADP-L-glycero-beta-D-manno-heptose (R05176, EC 5.1.3.20). Catalysed by ADP-L-glycero-D-manno-heptose 6-epimerase: EB229_11805.

[Histidine degradation, histidine => N-formiminoglutamate => glutamate (module M00045, complete in this genome)]
(1) L-Histidine <=> Urocanate. L-Histidine <=> Urocanate + Ammonia (R01168, EC 4.3.1.3). Catalysed by histidine ammonia-lyase: EB229_18040, EB229_24255, hutH (EB229_26010), EB229_30575.
(2) Urocanate <=> 4-Imidazolone-5-propanoate. 4-Imidazolone-5-propanoate <=> Urocanate + H2O (R02914, EC 4.2.1.49). Catalysed by urocanate hydratase: EB229_25995.
(3) 4-Imidazolone-5-propanoate <=> N-Formimino-L-glutamate. 4-Imidazolone-5-propanoate + H2O <=> N-Formimino-L-glutamate (R02288, EC 3.5.2.7). Catalysed by imidazolonepropionase: EB229_26015.
(4) N-Formimino-L-glutamate <=> N-Formyl-L-glutamate. N-Formimino-L-glutamate + H2O <=> N-Formyl-L-glutamate + Ammonia (R02286, EC 3.5.3.13). Catalysed by formimidoylglutamate deiminase: EB229_26020.
(5) N-Formyl-L-glutamate <=> L-Glutamate. N-Formyl-L-glutamate + H2O <=> Formate + L-Glutamate (R00525, EC 3.5.1.68). Catalysed by N-formylglutamate deformylase: hutG (EB229_26005).

[NAD biosynthesis, aspartate => quinolinate => NAD (module M00115, complete in this genome)]
(1) L-Aspartate <=> Iminoaspartate. L-Aspartate + Oxygen <=> Iminoaspartate + Hydrogen peroxide (R00481, EC 1.4.3.16). Catalysed by L-aspartate oxidase: EB229_33490.
(2) Iminoaspartate <=> Quinolinate. Quinolinate + 2 H2O + Orthophosphate <=> Iminoaspartate + Glycerone phosphate (R04292, EC 2.5.1.72). Catalysed by quinolinate synthase: nadA (EB229_33485).
(3) Quinolinate <=> Nicotinate D-ribonucleotide. Nicotinate D-ribonucleotide + Diphosphate + CO2 <=> Quinolinate + 5-Phospho-alpha-D-ribose 1-diphosphate (R03348, EC 2.4.2.19). Catalysed by nicotinate-nucleotide pyrophosphorylase (carboxylating): EB229_33495.
